Pathway: RNA degradation - Rhodococcus opacus B4
KEGG pathway rop03018
Organism: Rhodococcus opacus B4 (Prokaryotes > Bacteria > Actinomycetota > Rhodococcus)
The steps and any description are KEGG's general ones. This genome's genes are matched to them by orthology.
Class: Genetic Information Processing > Folding, sorting and degradation

## Genes
  ROP_10360: putative ribonuclease [K08300; EC 3.1.26.12]
  eno (ROP_58410): enolase [K01689; EC 4.2.1.11]
  gpsI (ROP_66940): guanosine pentaphosphate synthetase/polynucleotide phosphorylase [K00962; EC 2.7.7.8]
  ROP_01320: putative ribonuclease [K12573; EC 3.1.13.1]
  deaD (ROP_60970): ATP-dependent DEAD-box RNA helicase DeaD [K05592; EC 5.6.2.7]
  ROP_10260: putative ATP-dependent DNA helicase [K03654; EC 5.6.2.4]
  rho (ROP_11950): transcription termination factor Rho [K03628]
  ROP_67340: hypothetical protein [K12574; EC 3.1.-.-]
  dnaK (ROP_01550): chaperone protein DnaK [K04043]
  dnaK (ROP_55720): chaperone protein DnaK [K04043]
  groEL (ROP_18630): 60 kDa chaperonin [K04077; EC 5.6.1.7]
  groEL (ROP_62500): 60 kDa chaperonin [K04077; EC 5.6.1.7]
  ppk (ROP_65540): polyphosphate kinase [K00937; EC 2.7.4.1]
  ppk2 (ROP_36210): polyphosphate kinase 2 [K22468; EC 2.7.4.34]
  ppk2 (ROP_13520): polyphosphate kinase 2 [K22468; EC 2.7.4.34]
  ROP_34610: tRNA nucleotidyltransferase [K00970; EC 2.7.7.19]
